Cardiolipin Biosynthesis CL(18:0/22:6(4Z,7Z,10Z,13Z,16Z,19Z)/22:6(4Z,7Z,10Z,13Z,16Z,19Z)/16:1(9Z)) (SMP0069864, PW070878)

Organism: Mus musculus
Category: Metabolic

Description
Cardiolipin (CL) is an important component of the inner mitochondrial membrane where it constitutes about 20% of the total lipid composition. It is essential for the optimal function of numerous enzymes that are involved in mitochondrial energy metabolism (Wikipedia). Cardiolipin biosynthesis occurs mainly in the mitochondria, but there also exists an alternative synthesis route for CDP-diacylglycerol that takes place in the endoplasmic reticulum. This second route may supplement this pathway. All membrane-localized enzymes are coloured dark green in the image. First, dihydroxyacetone phosphate (or glycerone phosphate) from glycolysis is used by the cytosolic enzyme glycerol-3-phosphate dehydrogenase [NAD(+)] to synthesize sn-glycerol 3-phosphate. Second, the mitochondrial outer membrane enzyme glycerol-3-phosphate acyltransferase esterifies an acyl-group to the sn-1 position of sn-glycerol 3-phosphate to form 1-acyl-sn-glycerol 3-phosphate (lysophosphatidic acid or LPA). Third, the enzyme 1-acyl-sn-glycerol-3-phosphate acyltransferase converts LPA into phosphatidic acid (PA or 1,2-diacyl-sn-glycerol 3-phosphate) by esterifying an acyl-group to the sn-2 position of the glycerol backbone. PA is then transferred to the inner mitochondrial membrane to continue cardiolipin synthesis. Fourth, magnesium-dependent phosphatidate cytidylyltransferase catalyzes the conversion of PA into CDP-diacylglycerol. Fifth, CDP-diacylglycerol--glycerol-3-phosphate 3-phosphatidyltransferase synthesizes phosphatidylglycerophosphate (PGP). Sixth, phosphatidylglycerophosphatase and protein-tyrosine phosphatase dephosphorylates PGP to form phosphatidylglycerol (PG). Last, cardiolipin synthase catalyzes the synthesis of cardiolipin by transferring a phosphatidyl group from a second CDP-diacylglycerol to PG. It requires a divalent metal cation cofactor.

Steps
1. NADH + Dihydroxyacetone phosphate + Hydrogen Ion => NAD + Glycerol 3-phosphate; catalyst: Glycerol-3-phosphate dehydrogenase [NAD(+)], cytoplasmic (Gpd1)
2. Stearoyl-CoA + Glycerol 3-phosphate => Coenzyme A + LPA(18:0/0:0); catalyst: Glycerol-3-phosphate acyltransferase 1, mitochondrial (Gpam)
3. Docosahexaenoyl-CoA + LPA(18:0/0:0) => Coenzyme A + PA(18:0/22:6(4Z,7Z,10Z,13Z,16Z,19Z)); catalyst: 1-acyl-sn-glycerol-3-phosphate acyltransferase epsilon (Agpat5)
4. Transport: PA(18:0/22:6(4Z,7Z,10Z,13Z,16Z,19Z)) [Mitochondrial Outer Membrane] => PA(18:0/22:6(4Z,7Z,10Z,13Z,16Z,19Z)) [Mitochondrial Inner Membrane]
5. Cytidine triphosphate + PA(18:0/22:6(4Z,7Z,10Z,13Z,16Z,19Z)) => CDP-DG(18:0/22:6(4Z,7Z,10Z,13Z,16Z,19Z)) + Pyrophosphate; catalyst: Phosphatidate cytidylyltransferase 2 (Cds2); EC 2.7.7.41
6. CDP-DG(18:0/22:6(4Z,7Z,10Z,13Z,16Z,19Z)) + Glycerol 3-phosphate => Cytidine monophosphate + PGP(18:0/22:6(4Z,7Z,10Z,13Z,16Z,19Z)); catalyst: CDP-diacylglycerol--glycerol-3-phosphate 3-phosphatidyltransferase, mitochondrial (Pgs1); EC 2.7.8.5
7. Water + PGP(18:0/22:6(4Z,7Z,10Z,13Z,16Z,19Z)) => PG(18:0/22:6(4Z,7Z,10Z,13Z,16Z,19Z)) + Phosphate; catalyst: Phosphatidylglycerophosphatase and protein-tyrosine phosphatase 1 (Ptpmt1)
8. PG(18:0/22:6(4Z,7Z,10Z,13Z,16Z,19Z)) + CDP-DG(22:6(4Z,7Z,10Z,13Z,16Z,19Z)/16:1(9Z)) => Cytidine monophosphate + CL(18:0/22:6(4Z,7Z,10Z,13Z,16Z,19Z)/22:6(4Z,7Z,10Z,13Z,16Z,19Z)/16:1(9Z)); catalyst: Cardiolipin synthase (CMP-forming) (Crls1)

Linked pathways
Glycolysis via Dihydroxyacetone phosphate

Proteins
Glycerol-3-phosphate acyltransferase 1, mitochondrial (Gpam, Q61586); Phosphatidylglycerophosphatase and protein-tyrosine phosphatase 1 (Ptpmt1, Q66GT5); CDP-diacylglycerol--glycerol-3-phosphate 3-phosphatidyltransferase, mitochondrial (Pgs1, Q8BHF7); Phosphatidate cytidylyltransferase 2 (Cds2, Q99L43); 1-acyl-sn-glycerol-3-phosphate acyltransferase epsilon (Agpat5, Q9D1E8); Cardiolipin synthase (CMP-forming) (Crls1, Q80ZM8); Glycerol-3-phosphate dehydrogenase [NAD(+)], cytoplasmic (Gpd1, P13707)

Metabolites
CDP-DG(18:0/22:6(4Z,7Z,10Z,13Z,16Z,19Z)); CDP-DG(22:6(4Z,7Z,10Z,13Z,16Z,19Z)/16:1(9Z)); CL(18:0/22:6(4Z,7Z,10Z,13Z,16Z,19Z)/22:6(4Z,7Z,10Z,13Z,16Z,19Z)/16:1(9Z)); Coenzyme A; Cytidine monophosphate; Cytidine triphosphate; Dihydroxyacetone phosphate; Docosahexaenoyl-CoA; Glycerol 3-phosphate; Hydrogen Ion; LPA(18:0/0:0); NAD; NADH; PA(18:0/22:6(4Z,7Z,10Z,13Z,16Z,19Z)); PG(18:0/22:6(4Z,7Z,10Z,13Z,16Z,19Z)); PGP(18:0/22:6(4Z,7Z,10Z,13Z,16Z,19Z)); Phosphate; Pyrophosphate; Stearoyl-CoA; Water